AGORA2 Enterococcus faecalis D3: Vitamin B2 metabolism
Organism: Enterococcus faecalis D3
6 reactions and 6 genes.

- 4 Fe2+ + 4 H+ + O2 -> 4 Fe3+ + 2 H2O in the cytosol. Ferroxidase (EC 1.16.3.1), encoded by WMG_RS18720.
- ATP + GTP -> AMP + Guanosine 3-diphosphate 5-triphosphate + H+ in the cytosol. GTP diphosphokinase (EC 2.7.6.5), encoded by WMG_RS13755 or WMG_RS16050.
- H2O + NMN -> phosphate + N-Ribosylnicotinamide in the cytosol. 5-Nucleotidase (dTMP) (EC 3.1.3.35, 3.1.3.5, 3.1.3.89), encoded by WMG_RS04215.
- 5-Amino-6-(5-phosphoribitylamino)uracil + H2O -> 4-(1-D-Ribitylamino)-5-aminouracil + phosphate in the cytosol. pyrimidine phosphatase (EC 3.1.3.-), encoded by 1169288.3.1126.peg.
- ATP + Riboflavin -> ADP + FMN + H+ in the cytosol. Riboflavin Kinase (EC 2.7.1.26), encoded by 1169288.3.1376_17_19.peg.
- ATP + FMN + H+ -> FAD + Diphosphate in the cytosol. FMN Adenylyltransferase (EC 2.7.7.2), encoded by 1169288.3.1376_17_19.peg.